17514 (SBRG/Pseudomonas_putida_GEMs): Alternate Carbon and Nitrogen source, Nucleotide Metabolism
Organism: an organism or community that the file does not name
4 reactions and 4 genes.
The model file names no subsystems; reactions are grouped by the subsystem or pathway that their identifiers have in BiGG, VMH, KEGG or MetaCyc, so a group may be only a fragment of its pathway.

1. beta ureidopropionase (BUP), EC 3.5.1.6
   3-Ureidoisobutyrate + H2O + 2 H+ -> L-3-Amino-isobutanoate + CO2 + Ammonium  (cytosol)
   Genes: PP_4034

2. 2 oxo 4 hydroxy 4 carboxy 5 ureidoimidazoline decarboxylase (5HPUDICDC_c)
   5-Hydroxy-2-oxo-4-ureido-2,5-dihydro-1H-imidazole-5-carboxylate + H+ -> Allantoin + CO2  (cytosol)
   Genes: PP_4287

3. allantoin racemase (ALLTNRA), EC 5.1.99.3
   Allantoin (alltn__R_c) <-> Allantoin (alltn_c)  (cytosol)
   Genes: PP_4310

4. 2 oxo 4 hydroxy 4 carboxy 5 ureidoimidazoline decarboxylase alltn R producing (OHCUDC2)
   5-Hydroxy-2-oxo-4-ureido-2,5-dihydro-1H-imidazole-5-carboxylate + H+ -> Allantoin + CO2  (cytosol)
   Genes: PP_s0001